HepG2model (SysBioChalmers/EnzymeConstrained_humanModels): Beta oxidation of poly-unsaturated fatty acids (mitochondrial)
Organism: Homo sapiens
22 reactions and 10 genes.

reaction | equation | compartment | EC | gene rule | PMID
HMR_1174 | 3-oxo-10(R)-hydroxy-octadeca-(6E,8E,12Z)-trienoate + CoA → 8(R)-hydroxy-hexadeca-(4E,6E,10Z)-trienoate + acetyl-CoA | mitochondria | 2.3.1.16, 1.1.1.211 | HADHA or HADHB or ACAA2 | -
HMR_1175 | 8(R)-hydroxy-hexadeca-(4E,6E,10Z)-trienoate + O2 → 8(R)-hydroxy-hexadeca-(2E,4E,6E,10Z)-tetraenoate + H2O2 | mitochondria | 1.3.3.6 | ACOX3 or ACOX1 | -
HMR_1176 | 8(R)-hydroxy-hexadeca-(2E,4E,6E,10Z)-tetraenoate + H+ + NADPH → 8(R)-hydroxy-hexadeca-(2E,6E,10Z)-trienoate + NADP+ | mitochondria | 1.3.1.34 | DECR1 or DECR2 | -
HMR_1177 | 8(R)-hydroxy-hexadeca-(2E,6E,10Z)-trienoate + H2O → 3(S),8(R)-dihydroxy-(6E,10Z)-hexadecadienoate | mitochondria | 4.2.1.17 | HADHA or ECHS1 | -
HMR_1178 | 3(S),8(R)-dihydroxy-(6E,10Z)-hexadecadienoate + NAD+ → 3-oxo-8(R)-hydroxy-hexadeca-(6E,10Z)-dienoate + H+ + NADH | mitochondria | 1.1.1.35, 1.1.1.211 | HSD17B10 or HADHA or HADH | -
HMR_1179 | 3-oxo-8(R)-hydroxy-hexadeca-(6E,10Z)-dienoate + CoA → 6(R)-hydroxy-tetradeca-(4E,8Z)-dienoate + acetyl-CoA | mitochondria | 2.3.1.16, 1.1.1.211 | HADHA or HADHB or ACAA2 | -
HMR_1180 | 6(R)-hydroxy-tetradeca-(4E,8Z)-dienoate + O2 → 6(R)-hydroxy-tetradeca-(2E,4E,8Z)-trienoate + H2O2 | mitochondria | 1.3.3.6 | ACOX3 or ACOX1 | -
HMR_1181 | 6(R)-hydroxy-tetradeca-(2E,4E,8Z)-trienoate + H+ + NADPH ⇌ 6(R)-hydroxy-tetradeca-(2E,8Z)-dienoate + NADP+ | mitochondria | 1.3.1.34 | DECR1 or DECR2 | -
HMR_1182 | 6(R)-hydroxy-tetradeca-(2E,8Z)-dienoate + H2O → 3(S),6(R)-dihydroxy-tetradec-(8Z)-enoate | mitochondria | 4.2.1.17 | HADHA or ECHS1 | -
HMR_1183 | 3(S),6(R)-dihydroxy-tetradec-(8Z)-enoate + NAD+ → 3-oxo-6(R)-hydroxy-tetradec-8-cis-enoate + H+ + NADH | mitochondria | 1.1.1.35, 1.1.1.211 | HSD17B10 or HADHA or HADH | -
HMR_1184 | 3-oxo-6(R)-hydroxy-tetradec-8-cis-enoate + CoA → 4(R)-hydroxy-dodec-(6Z)-enoate + acetyl-CoA | mitochondria | 2.3.1.16, 1.1.1.211 | HADHA or HADHB or ACAA2 | -
HMR_1221 | 3-oxo-8(S)-hydroxy-hexadeca-(6E,10Z)-dienoate + CoA ⇌ 6(S)-hydroxy-tetradeca-(4E,8Z)-dienoate + acetyl-CoA | mitochondria | 2.3.1.16, 1.1.1.211 | HADHA or HADHB or ACAA2 | -
HMR_1223 | 6(S)-hydroxy-tetradeca-(4E,8Z)-dienoate + O2 → 6(S)-hydroxy-tetradeca-(2E,4E,8Z)-trienoate + H2O2 | mitochondria | 1.3.3.6 | ACOX3 or ACOX1 | -
HMR_1222 | 6(S)-hydroxy-tetradeca-(2E,4E,8Z)-trienoate + H+ + NADPH ⇌ 6(S)-hydroxy-tetradeca-(2E,8Z)-dienoate + NADP+ | mitochondria | 1.3.1.34 | DECR1 or DECR2 | -
HMR_1224 | 6(S)-hydroxy-tetradeca-(2E,8Z)-dienoate + H2O → 3(S),6(S)-dihydroxy-tetradec-(8Z)-enoate | mitochondria | 4.2.1.17 | HADHA or ECHS1 | -
HMR_1225 | 3(S),6(S)-dihydroxy-tetradec-(8Z)-enoate + NAD+ → 3-oxo-6(S)-hydroxy-tetradec-(8Z)-enoate + H+ + NADH | mitochondria | 1.1.1.35, 1.1.1.211 | HSD17B10 or HADHA or HADH | -
HMR_1226 | 3-oxo-6(S)-hydroxy-tetradec-(8Z)-enoate + CoA → 4(S)-hydroxy-dodec-(6Z)-enoate + acetyl-CoA | mitochondria | 2.3.1.16, 1.1.1.211 | HADHA or HADHB or ACAA2 | -
HMR_1216 | 3-oxo-10(S)-hydroxy-octadeca-(6E,8E,12Z)-trienoate + CoA → 8(S)-hydroxy-hexadeca-(4E,6E,10Z)-trienoate + acetyl-CoA | mitochondria | 2.3.1.16, 1.1.1.211 | HADHA or HADHB or ACAA2 | -
HMR_1217 | 8(S)-hydroxy-hexadeca-(4E,6E,10Z)-trienoate + O2 → 8(S)-hydroxy-hexadeca-(2E,4E,6E,10Z)-tetraenoate + H2O2 | mitochondria | 1.3.3.6 | ACOX3 or ACOX1 | -
HMR_1218 | 8(S)-hydroxy-hexadeca-(2E,4E,6E,10Z)-tetraenoate + H+ + NADPH → 8(S)-hydroxy-hexadeca-(2E,6E,10Z)-trienoate + NADP+ | mitochondria | 1.3.1.34 | DECR1 or DECR2 | -
HMR_1219 | 3(S),8(S)-dihydroxy-(6E,10Z)-hexadecadienoate ⇌ 8(S)-hydroxy-hexadeca-(2E,6E,10Z)-trienoate + H2O | mitochondria | 4.2.1.17 | HADHA or ECHS1 | -
HMR_1220 | 3(S),8(S)-dihydroxy-(6E,10Z)-hexadecadienoate + NAD+ ⇌ 3-oxo-8(S)-hydroxy-hexadeca-(6E,10Z)-dienoate + H+ + NADH | mitochondria | 1.1.1.35, 1.1.1.211 | HSD17B10 or HADHA or HADH | -